phaeogem Ectocarpus sp2 MALE: genome-scale metabolic model of Ectocarpus (continued)
- nicotine degradation I (pyridine pathway): 2, 4
- pinolenate and coniferonate biosynthesis: 2, 1
- L-phenylalanine degradation V: 2, 4
- ethylene biosynthesis II (microbes): 2, 2
- ubiquinol-6 biosynthesis from 4-aminobenzoate (yeast): 2, 3
- 5'-deoxyadenosine degradation I: 2, 29
- [2Fe-2S] iron-sulfur cluster biosynthesis: 2, 5
- wybutosine biosynthesis: 2, 1
- N6-L-threonylcarbamoyladenosine37-modified tRNA biosynthesis: 2, 5
- phospholipid remodeling (phosphatidate, yeast): 2, 30
- L-methionine degradation II: 2, 3
- hypoglycin biosynthesis: 2, 3
- felinine and 3-methyl-3-sulfanylbutan-1-ol biosynthesis: 2, 3
- L-tryptophan degradation II (via pyruvate): 2, 3
- L-cysteine degradation II: 2, 3
- L-serine degradation: 2, 3
- D-serine degradation: 2, 3
- L-cysteine biosynthesis VI (reverse transsulfuration): 2, 8
- sphingomyelin metabolism: 2, 3
- sphingolipid biosynthesis (mammals): 2, 3
- gliotoxin biosynthesis: 2, 10
- starch degradation I: 2, 4
- phycoerythrobilin biosynthesis II: 2, 1
- plasmalogen degradation: 2, 2
- heme degradation III: 2, 1
- nitrate reduction X (dissimilatory, periplasmic): 2, 11
- protein SAMPylation and SAMP-mediated thiolation: 2, 3
- protein NEDDylation: 2, 6
- firefly bioluminescence: 2, 4
- adenosylcobalamin salvage from cobalamin: 2, 0
- ophthalmate biosynthesis: 2, 4
- bryostatin biosynthesis: 2, 2
- pederin biosynthesis: 2, 2
- arsenic detoxification (yeast): 2, 0
- arsenate detoxification I: 2, 4
- 5'-deoxyadenosine degradation II: 2, 2
- mitochondrial L-carnitine shuttle: 2, 3
- dZTP biosynthesis: 2, 5
- (3R)-N-[(2S)-1-hydroxy-6-[(3R)-3-isocyanobutanamido]hexan-2-yl]-3-isocyanobutanamide biosynthesis: 2, 1
- tRNA-uridine 2-thiolation and selenation (bacteria): 2, 6
- propanoyl-CoA degradation II: 2, 6
- formaldehyde oxidation II (glutathione-dependent): 2, 1
- chlorophyll a biosynthesis II: 2, 9
- bacteriochlorophyll a biosynthesis: 2, 9
- chlorophyll a biosynthesis I: 2, 9
- beta-alanine biosynthesis IV: 2, 3
- acrylate degradation: 2, 6
- brassinolide biosynthesis I: 2, 1
- trehalose biosynthesis II: 2, 9
- chlorophyll cycle: 2, 1
- extended VTC2 cycle: 2, 9
- VTC2 cycle: 2, 9
- capsanthin and capsorubin biosynthesis: 2, 2
- molybdenum cofactor biosynthesis: 2, 6
- icosapentaenoate biosynthesis I (lower eukaryotes): 2, 5
- betaxanthin biosynthesis (via dopamine): 2, 6
- ubiquinol-6 biosynthesis from 4-hydroxybenzoate (eukaryotic): 2, 3
- ubiquinol-7 biosynthesis (prokaryotic): 2, 3
- ubiquinol-7 biosynthesis (eukaryotic): 2, 3
- (4R)-carveol and (4R)-dihydrocarveol degradation: 2, 2
- (4S)-carveol and (4S)-dihydrocarveol degradation: 2, 2
- chlorosalicylate degradation: 2, 4
- queuosine biosynthesis: 2, 3
- lipoate biosynthesis and incorporation II: 2, 22
- cyanate degradation: 2, 6
- theophylline degradation: 2, 2
- lipoate biosynthesis and incorporation I: 2, 13
- delta-carotene biosynthesis: 2, 1
- isorenieratene biosynthesis I (actinobacteria): 2, 1
- beta-carotene biosynthesis: 2, 1
- ergosterol biosynthesis I: 2, 5
- salidroside biosynthesis: 2, 8
- spermidine biosynthesis I: 2, 6
- spermine biosynthesis: 2, 6
- assimilatory sulfate reduction II: 2, 7
- lactose and galactose degradation I: 2, 2
- galactitol degradation: 2, 2
- D-galactosamine and N-acetyl-D-galactosamine degradation: 2, 2
- N-acetyl-D-galactosamine degradation: 2, 2
- thiamine salvage II: 2, 3
- thiamine diphosphate biosynthesis IV (eukaryotes): 2, 3
- trehalose biosynthesis I: 2, 9
- L-malate degradation II: 1, 4
- L-carnitine degradation III: 1, 4
- testosterone and androsterone degradation to androstendione: 1, 1
- dehydro-D-arabinono-1,4-lactone biosynthesis: 1, 3
- gamma-butyrobetaine degradation: 1, 3
- oleate biosynthesis II (animals and fungi): 1, 4
- gamma-linolenate biosynthesis II (animals): 1, 1
- 2,4-dinitrotoluene degradation: 1, 4
- butanol and isobutanol biosynthesis (engineered): 1, 1
- pyruvate fermentation to opines: 1, 2
- 1,3-beta-D-glucan biosynthesis: 1, 10
- fructose degradation: 1, 1
- 3-methylbutanol biosynthesis (engineered): 1, 2
- phosphatidylcholine biosynthesis III: 1, 1
- phosphatidylcholine biosynthesis V: 1, 1
- mRNA capping II: 1, 2
- cyclopropane fatty acid (CFA) biosynthesis: 1, 3
- aucuparin biosynthesis: 1, 4
- phosphatidylcholine biosynthesis VII: 1, 4
- wax esters biosynthesis I: 1, 6
- phytochelatins biosynthesis: 1, 2
- i antigen and I antigen biosynthesis: 1, 1
- chondroitin biosynthesis: 1, 1
- protein N-glycosylation processing of mannoproteins (cis-Golgi, yeast): 1, 3
- protein N-glycosylation processing of proteins targeted for retention in cellular organelles (cis-Golgi, yeast): 1, 3
- homogalacturonan biosynthesis: 1, 7
- stellariose and mediose biosynthesis: 1, 1
- lychnose and isolychnose biosynthesis: 1, 1
- stachyose biosynthesis: 1, 1
- lycopadiene biosynthesis: 1, 1
- neurosporene biosynthesis: 1, 1
- L-homophenylalanine biosynthesis: 1, 1
- NAD biosynthesis III (from nicotinamide): 1, 3
- NAD salvage pathway IV (from nicotinamide riboside): 1, 3
- alpha-dystroglycan glycosylation: 1, 1
- phosphatidylinositol biosynthesis II (eukaryotes): 1, 1
- gallate biosynthesis: 1, 3
- quinate degradation I: 1, 3
- protocatechuate degradation II (ortho-cleavage pathway): 1, 1
- catechol degradation to beta-ketoadipate: 1, 1
- cellulose and hemicellulose degradation (cellulolosome): 1, 2
- tRNA splicing II: 1, 4
- 2-deoxy-D-glucose 6-phosphate degradation: 1, 1
- protein N-glycosylation processing phase (yeast): 1, 4
- (1,4)-beta-D-xylan degradation: 1, 42
- nicotinate degradation III: 1, 2
- 2-aminophenol degradation: 1, 3
- arsenate detoxification II: 1, 4
- roxarsone degradation I: 1, 4
- arsenate detoxification III (mycothiol): 1, 4
- umbelliferone biosynthesis: 1, 1
- 4-coumarate degradation (anaerobic): 1, 1
- curcuminoid biosynthesis: 1, 1
- phaselate biosynthesis: 1, 1
- 4-hydroxybenzoate biosynthesis III (plants): 1, 1
- phenylpropanoid biosynthesis: 1, 1
- avenanthramide biosynthesis: 1, 1
- 4-coumarate degradation (aerobic): 1, 1
- 6-gingerol analog biosynthesis (engineered): 1, 1
- alginate degradation: 1, 1
- ent-kaurene biosynthesis I: 1, 1
- L-methionine salvage cycle II (plants): 1, 1
- S-methyl-5'-thioadenosine degradation II: 1, 27
- vancomycin resistance II: 1, 4
- PWY-8140: 1, 4
- S-methyl-5-thio-alpha-D-ribose 1-phosphate degradation II: 1, 2
- S-methyl-5-thio-alpha-D-ribose 1-phosphate degradation III: 1, 2
- patulin biosynthesis: 1, 1
- 8-amino-7-oxononanoate biosynthesis III: 1, 3
- acetate conversion to acetyl-CoA: 1, 3
- cis-genanyl-CoA degradation: 1, 3
- PWY-8328: 1, 3
- glycine degradation (Stickland reaction): 1, 1
- pyruvate fermentation to (R)-acetoin II: 1, 3
- pyruvate fermentation to acetone: 1, 8
- ketolysis: 1, 8
- acetoacetate degradation (to acetyl CoA): 1, 8
- polyhydroxybutanoate biosynthesis: 1, 8
- isopropanol biosynthesis (engineered): 1, 8
- jadomycin biosynthesis: 1, 9
- fatty acid biosynthesis initiation (type I): 1, 9
- orcinol degradation: 1, 1
- phosphate acquisition: 1, 23
- alkane biosynthesis I: 1, 1
- 4-aminobenzoate biosynthesis: 1, 1
- 4-aminobenzoate biosynthesis II: 1, 1
- purine deoxyribonucleosides degradation I: 1, 7
- purine deoxyribonucleosides degradation II: 1, 7
- adenine and adenosine salvage V: 1, 7
- adenine and adenosine salvage III: 1, 7
- adenine and adenosine salvage VI: 1, 1
- adenine salvage: 1, 1
- adenine and adenosine salvage II: 1, 1
- adenine and adenosine salvage I: 1, 1
- L-arginine degradation III (arginine decarboxylase/agmatinase pathway): 1, 1
- putrescine biosynthesis I: 1, 1
- glycine biosynthesis III: 1, 2
- L-alanine degradation III: 1, 2
- PWY-8189: 1, 2
- L-alanine biosynthesis II: 1, 2
- acetaldehyde biosynthesis I: 1, 6
- ethanol degradation I: 1, 6
- pyruvate fermentation to ethanol I: 1, 6
- pyruvate fermentation to ethanol II: 1, 6
- pyruvate fermentation to ethanol III: 1, 6
- octane oxidation: 1, 1
- melibiose degradation: 1, 1
- L-threonine degradation III (to methylglyoxal): 1, 6
- 2-nitrobenzoate degradation I: 1, 1
- 4-hydroxy-2(1H)-quinolone biosynthesis: 1, 2
- acridone alkaloid biosynthesis: 1, 2
- lipoxin biosynthesis: 1, 2
- hydroxycinnamic acid serotonin amides biosynthesis: 1, 6
- beta-carboline biosynthesis: 1, 6
- secologanin and strictosidine biosynthesis: 1, 6
- L-asparagine biosynthesis I: 1, 3
- L-aspartate degradation I: 1, 4
- L-glutamate degradation II: 1, 4
- L-aspartate biosynthesis: 1, 4
- superpathway of L-aspartate and L-asparagine biosynthesis: 1, 1
- L-asparagine degradation I: 1, 1
- beta-alanine biosynthesis III: 1, 1
- acetyl-CoA biosynthesis III (from citrate): 1, 2
- ATP biosynthesis: 1, 22
- glycine betaine biosynthesis II (Gram-positive bacteria): 1, 2
- choline degradation IV: 1, 2
- glycine betaine biosynthesis III (plants): 1, 2
- anteiso-branched-chain fatty acid biosynthesis: 1, 3
- L-isoleucine degradation II: 1, 3
- PWY-8184: 1, 3
- L-leucine degradation IV (Stickland reaction): 1, 3
- L-leucine degradation V (oxidative Stickland reaction): 1, 3
- odd iso-branched-chain fatty acid biosynthesis: 1, 3
- L-leucine degradation III: 1, 3
- L-valine degradation III (oxidative Stickland reaction): 1, 3
- L-valine degradation II: 1, 3
- L-alanine biosynthesis I: 1, 3
- even iso-branched-chain fatty acid biosynthesis: 1, 3
- 4-chlorocatechol degradation: 1, 4
- 3-chlorocatechol degradation II (ortho): 1, 4
- carnosine biosynthesis: 1, 3
- methanol oxidation to formaldehyde IV: 1, 14
- cellulose biosynthesis: 1, 12
- choline-O-sulfate degradation: 1, 1
- salinosporamide A biosynthesis: 1, 1
- bacilysin biosynthesis: 1, 1
- citrate degradation: 1, 2
- creatine-phosphate biosynthesis: 1, 2
- mangrove triterpenoid biosynthesis: 1, 3
- PWY-8028: 1, 3
- L-cysteine degradation I: 1, 4
- pyrimidine nucleobases salvage II: 1, 1
- arsenite to oxygen electron transfer (via azurin): 1, 7
- arsenite oxidation I (respiratory): 1, 7
- methylglyoxal degradation VI: 1, 4
- 2'-deoxy-alpha-D-ribose 1-phosphate degradation: 1, 1
- D-arabinose degradation V: 1, 10
- ribitol degradation: 1, 10
- D-arabinose degradation II: 1, 10
- D-galactonate degradation: 1, 11
- L-glucose degradation: 1, 11
- hypusine biosynthesis: 1, 2
- biotin biosynthesis from 8-amino-7-oxononanoate II: 1, 3
- 1,2-dichloroethane degradation: 1, 1
- 1,4-dichlorobenzene degradation: 1, 4
- factor 430 biosynthesis: 1, 1
- vancomycin resistance I: 1, 2
- PWY-8274: 1, 2
- dTDP-D-forosamine biosynthesis: 1, 3
- dTDP-alpha-D-mycaminose biosynthesis: 1, 3
- dTDP-D-beta-fucofuranose biosynthesis: 1, 3
- dTDP-L-mycarose biosynthesis: 1, 3
- dTDP-beta-L-digitoxose biosynthesis: 1, 3
- dTDP-L-olivose biosynthesis: 1, 3
- dTDP-D-ravidosamine and dTDP-4-acetyl-D-ravidosamine biosynthesis: 1, 3
- dTDP-3-acetamido-3,6-dideoxy-alpha-D-glucose biosynthesis: 1, 3
- dTDP-beta-L-4-epi-vancosamine biosynthesis: 1, 3
- dTDP-6-deoxy-alpha-D-allose biosynthesis: 1, 3
- dTDP-N-acetylthomosamine biosynthesis: 1, 3
- dTDP-N-acetylviosamine biosynthesis: 1, 3
- dTDP-3-acetamido-alpha-D-fucose biosynthesis: 1, 3
- dTDP-D-olivose, dTDP-D-oliose and dTDP-D-mycarose biosynthesis: 1, 3
- dTDP-D-desosamine biosynthesis: 1, 3
- dTDP-L-megosamine biosynthesis: 1, 3
- pyrimidine deoxyribonucleotides dephosphorylation: 1, 17
- fatty acid beta-oxidation III (unsaturated, odd number): 1, 3
- unsaturated, even numbered fatty acid beta-oxidation: 1, 7
- D-threitol degradation: 1, 2
- estradiol biosynthesis I (via estrone): 1, 2
- ophiobolin F biosynthesis: 1, 9
- brassicicene C biosynthesis: 1, 9
- paspaline biosynthesis: 1, 9
- geranylgeranyl diphosphate biosynthesis: 1, 9
- plaunotol biosynthesis: 1, 9
- fusicoccin A biosynthesis: 1, 9
- nitrate reduction VI (assimilatory): 1, 2
- sucrose degradation VII (sucrose 3-dehydrogenase): 1, 3
- sucrose degradation I (sucrose phosphotransferase): 1, 3
- L-ascorbate biosynthesis VII (plants, D-galacturonate pathway): 1, 3
- pectin degradation II: 1, 9
- GDP-L-colitose biosynthesis: 1, 2
- GDP-L-fucose biosynthesis I (from GDP-D-mannose): 1, 2
- GDP-mycosamine biosynthesis: 1, 2
- GDP-D-perosamine biosynthesis: 1, 2
- PWY-8225: 1, 2
- GDP-N-formyl-alpha-D-perosamine biosynthesis: 1, 2
- trehalose degradation IV: 1, 6
- trehalose degradation I (low osmolarity): 1, 6
- D-gluconate degradation: 1, 1
- L-idonate degradation: 1, 1
- L-ascorbate biosynthesis VI (engineered pathway): 1, 4
- glucose degradation (oxidative): 1, 4
- N-acetylglucosamine degradation I: 1, 1
- L-glutamate degradation I: 1, 1
- 4-aminobutanoate degradation V: 1, 1
- ethene biosynthesis IV (engineered): 1, 1
- L-glutamate biosynthesis V: 1, 4
- L-glutamate biosynthesis IV: 1, 3
- L-glutamine degradation II: 1, 3
- L-glutamate biosynthesis I: 1, 1
- L-asparagine biosynthesis III (tRNA-dependent): 1, 1
- L-glutamine degradation I: 1, 1
- L-aspartate degradation II (aerobic): 1, 5
- L-aspartate degradation III (anaerobic): 1, 5
- L-glutamine biosynthesis I: 1, 5
- homoglutathione biosynthesis: 1, 2
- ergothioneine biosynthesis I (bacteria): 1, 2
- L-glutamate degradation IX (via 4-aminobutanoate): 1, 1
- glycerol degradation II: 1, 1
- guadinomine B biosynthesis: 1, 1
- cylindrospermopsin biosynthesis: 1, 1
- glycolate and glyoxylate degradation I: 1, 1
- glycolate and glyoxylate degradation III: 1, 1
- glycine biosynthesis I: 1, 4
- geranyl diphosphate biosynthesis: 1, 28
- (3R)-linalool biosynthesis: 1, 28
- (3S)-linalool biosynthesis: 1, 28
- linalool biosynthesis I: 1, 28
- ipsdienol biosynthesis: 1, 28
- viridicatumtoxin biosynthesis: 1, 28
- preQ0 biosynthesis: 1, 2
- tetrahydromonapterin biosynthesis: 1, 2
- L-arginine degradation X (arginine monooxygenase pathway): 1, 1
- 6-hydroxymethyl-dihydropterin diphosphate biosynthesis V (Pyrococcus): 1, 1
- heme a biosynthesis: 1, 1
- histamine biosynthesis: 1, 1
- acyl carrier protein activation: 1, 3
- acyl carrier protein metabolism: 1, 3
- cytochrome c biogenesis (system II type): 1, 3
- cytochrome c biogenesis (system III type): 1, 3
- dhurrin degradation: 1, 2
- mevalonate degradation: 1, 2
- L-serine biosynthesis II: 1, 2
- 2,3-dihydroxybenzoate biosynthesis: 1, 5
- salicylate biosynthesis I: 1, 5
- salicylate biosynthesis II: 1, 5
- 3,6-anhydro-alpha-L-galactopyranose degradation: 1, 11
- 4-deoxy-L-threo-hex-4-enopyranuronate degradation: 1, 11
- D-galacturonate degradation I: 1, 11
- D-glucosaminate degradation: 1, 11
- Entner-Doudoroff shunt: 1, 11
- D-fructuronate degradation: 1, 11
- CMP-legionaminate biosynthesis I: 1, 3
- L-arabinose degradation II: 1, 3
- lanosterol biosynthesis: 1, 3
- divinyl ether biosynthesis II: 1, 5
- fatty acid biosynthesis (plant mitochondria): 1, 2
- mupirocin biosynthesis: 1, 2
- tetracenomycin C biosynthesis: 1, 2
- maltose degradation: 1, 1
- mannitol degradation I: 1, 1
- mannitol degradation II: 1, 5
- PWY3O-1743: 1, 5
- mannitol biosynthesis: 1, 5
- D-mannose degradation I: 1, 5
- L-cysteine degradation III: 1, 12
- conversion of succinate to propanoate: 1, 1
- S-methyl-5'-thioadenosine degradation IV: 1, 3
- S-methyl-L-methionine cycle: 1, 4
- di-myo-inositol phosphate biosynthesis: 1, 2
- mycothiol biosynthesis: 1, 2
- myo-inositol degradation II: 1, 5
- PWY-8148: 1, 7
- NADH to cytochrome bo oxidase electron transfer I: 1, 39
- NADH to cytochrome bd oxidase electron transfer I: 1, 39
- menaquinol-4 biosynthesis II: 1, 16
- N-acetylneuraminate and N-acetylmannosamine degradation I: 1, 1
- aromatic polyketides biosynthesis: 1, 4
- nitrifier denitrification: 1, 4
- nitrite-dependent anaerobic methane oxidation: 1, 4
- nitrate reduction VII (denitrification): 1, 4
- ammonia oxidation II (anaerobic): 1, 4
- L-ornithine degradation II (Stickland reaction): 1, 1
- L-proline biosynthesis II (from arginine): 1, 1
- L-ornithine degradation I (L-proline biosynthesis): 1, 1
- phosphopantothenate biosynthesis II: 1, 3
- superpathway of coenzyme A biosynthesis III (mammals): 1, 3
- sucrose biosynthesis III: 1, 2
- D-sorbitol biosynthesis I: 1, 2
- sulfolactate degradation II: 1, 2
- sulfoacetaldehyde degradation I: 1, 2
- peptidoglycan biosynthesis I (meso-diaminopimelate containing): 1, 1
- glucosylglycerol biosynthesis: 1, 6
- CDP-6-deoxy-D-gulose biosynthesis: 1, 6
- starch degradation III: 1, 6
- cyclic electron flow: 1, 2
- L-phenylalanine biosynthesis III (cytosolic, plants): 1, 2
- 3-dimethylallyl-4-hydroxybenzoate biosynthesis: 1, 16
- glutathione-glutaredoxin redox reactions: 1, 0
- (S)-propane-1,2-diol degradation: 1, 1
- protein citrullination: 1, 1
- PRPP biosynthesis: 1, 6
- protective electron sinks in the thylakoid membrane (PSII to PTOX): 1, 8
- N-methyl-Δ1-pyrrolinium cation biosynthesis: 1, 1
- superpathway of glycolysis, pyruvate dehydrogenase, TCA, and glyoxylate bypass: 1, 3
- rutin degradation: 1, 1
- queuosine biosynthesis II (queuine salvage): 1, 1
- 2,5-xylenol and 3,5-xylenol degradation: 1, 1
- 3-methylthiopropanoate biosynthesis: 1, 5
- acrylonitrile degradation I: 1, 1
- NADH to fumarate electron transfer: 1, 3
- hydrogen to fumarate electron transfer: 1, 3
- roseoflavin biosynthesis: 1, 2
- 5,6-dimethylbenzimidazole biosynthesis I (aerobic): 1, 2
- ribose phosphorylation: 1, 5
- 4-methylcatechol degradation (ortho cleavage): 1, 1
- gentisate degradation I: 1, 1
- 5-nitroanthranilate degradation: 1, 1
- jasmonoyl-L-isoleucine inactivation: 1, 1
- phosphatidylserine biosynthesis I: 1, 4
- myxol-2' fucoside biosynthesis: 1, 1
- sorgoleone biosynthesis: 1, 4
- esterified suberin biosynthesis: 1, 1
- quercetin glucoside biosynthesis (Allium): 1, 7
- L-phenylalanine degradation II (anaerobic): 1, 4
- L-phenylalanine degradation VI (Stickland reaction): 1, 4
- phenylethylamine degradation I: 1, 9
- the visual cycle I (vertebrates): 1, 4
- retinol biosynthesis: 1, 4
- superpathway of sulfide oxidation (Acidithiobacillus ferrooxidans): 1, 0
- L-dopa degradation: 1, 2
- peptidoglycan biosynthesis III (mycobacteria): 1, 1
- homocarnosine biosynthesis: 1, 3
- trans-caffeate degradation (aerobic): 1, 1
- caffeoylglucarate biosynthesis: 1, 1
- suberin monomers biosynthesis: 1, 1
- pyridoxal 5'-phosphate biosynthesis II: 1, 4
- peptidoglycan biosynthesis V (beta-lactam resistance): 1, 1
- eumelanin biosynthesis: 1, 0
- phloridzin biosynthesis: 1, 4
- 8-amino-7-oxononanoate biosynthesis IV: 1, 3
- 8-amino-7-oxononanoate biosynthesis II: 1, 3
- sulfolactate degradation I: 1, 1
- 3-sulfopropanediol degradation: 1, 1
- sulfolactate degradation III: 1, 3
- coenzyme M biosynthesis II: 1, 3
- (R)-cysteate degradation: 1, 3
- juvenile hormone III biosynthesis I: 1, 2
- neurosporaxanthin biosynthesis: 1, 1
- L-ascorbate degradation IV: 1, 4
- neolacto-series glycosphingolipids biosynthesis: 1, 1
- solasodine glycosylation: 1, 1
- rhamnogalacturonan type I degradation II (bacteria): 1, 1
- sulfoquinovosyl diacylglycerol biosynthesis: 1, 4
- galactolipid biosynthesis II: 1, 3
- tRNA-uridine 2-thiolation (cytoplasmic): 1, 3
- fatty acid beta-oxidation V (unsaturated, odd number, di-isomerase-dependent): 1, 1
- retinoate biosynthesis I: 1, 4
- L-alanine biosynthesis III: 1, 5
- thiamine diphosphate biosynthesis II (Bacillus): 1, 2
- thiamine diphosphate biosynthesis I (E. coli): 1, 2
- base-degraded thiamine salvage: 1, 3
- selenate reduction: 1, 3
- lipoate salvage II: 1, 12
- heptadecane biosynthesis: 1, 1
- N1-methyl-N3-aminocarboxypropyl-pseudouridine-modified rRNA biosynthesis: 1, 1
- icosapentaenoate biosynthesis II (6-desaturase, mammals): 1, 1
- ginsenosides biosynthesis: 1, 1
- 5-deoxystrigol biosynthesis: 1, 3
- quercetin glucoside degradation (Allium): 1, 5
- phosphatidylserine biosynthesis II: 1, 5
- phosphatidylethanolamine biosynthesis III: 1, 5
- 7-dehydroporiferasterol biosynthesis: 1, 2
- tunicamycin biosynthesis: 1, 10
- indole-3-acetate biosynthesis V (bacteria and fungi): 1, 1
- indole glucosinolate activation (herbivore attack): 1, 1
- ginkgotoxin biosynthesis: 1, 1
- tetrahydropteridine recycling: 1, 4
- 7-(3-amino-3-carboxypropyl)-wyosine biosynthesis: 1, 1
- methylwyosine biosynthesis: 1, 1
- Escherichia coli serotype O:127 O antigen biosynthesis: 1, 7
- Escherichia coli serotype O:86 O antigen biosynthesis: 1, 7
- beta-D-glucuronide and D-glucuronate degradation: 1, 0
- oleate beta-oxidation (reductase-dependent, yeast): 1, 1
- lincomycin A biosynthesis: 1, 0
- (5R)-carbapenem carboxylate biosynthesis: 1, 1
- L-lysine degradation V: 1, 2
- bombykol biosynthesis: 1, 1
- protein O-[N-acetyl]-glucosylation: 1, 16
- sulfite oxidation V (SoeABC): 1, 1
- nitrate reduction IX (dissimilatory): 1, 5
- glycerol-3-phosphate to hydrogen peroxide electron transport: 1, 5
- glycerol degradation I: 1, 5
- nitrate reduction I (denitrification): 1, 4
- stigma estolide biosynthesis: 1, 6
- sulfur oxidation I (aerobic): 1, 0
- sulfide oxidation III (to sulfite): 1, 0
- protein N-glycosylation (Haloferax volcanii): 1, 4
- L-cysteine biosynthesis II (tRNA-dependent): 1, 4
- tRNA-uridine 2-thiolation (mammalian mitochondria): 1, 1
- geraniol biosynthesis (cytosol): 1, 2
- chlorophyll a degradation II: 1, 0
- chlorophyll a degradation I: 1, 0
- bacteriochlorophyll b biosynthesis: 1, 1
- phycocyanobilin biosynthesis: 1, 1
- phycoviolobilin biosynthesis: 1, 1
- heme degradation II: 1, 1
- acetone degradation I (to methylglyoxal): 1, 0
- glyphosate degradation II: 1, 1
- lupulone and humulone biosynthesis: 1, 1
- colupulone and cohumulone biosynthesis: 1, 1
- adlupulone and adhumulone biosynthesis: 1, 1
- D-erythronate degradation II: 1, 1
- formate to nitrite electron transfer: 1, 6
- flexixanthin biosynthesis: 1, 1
- adenosylcobinamideGDP salvage from cobinamide II: 1, 0
- adenosylcobinamide-GDP salvage from cobinamide I: 1, 0
- ricinoleate biosynthesis: 1, 3
- petrobactin biosynthesis: 1, 3
- S-(6-hydroxy-4-methylhexan-4-yl)-L-cysteinylglycine degradation: 1, 4
- cellulose degradation II (fungi): 1, 9
- ceramide degradation by alpha-oxidation: 1, 17
- anandamide lipoxygenation: 1, 2
- lipid IVA biosynthesis (P. putida): 1, 1
- fructosyllysine and glucosyllysine metabolism: 1, 0
- arsenite methylation (bacterial): 1, 0
- chlorophyll a2 biosynthesis: 1, 1
- chlorophyll b2 biosynthesis: 1, 1
- L-ascorbate degradation V: 1, 0
- bis(guanylyl molybdopterin) cofactor sulfurylation: 1, 5
- valproate beta-oxidation: 1, 1
- Salmonella enterica serotype O:13 O antigen biosynthesis: 1, 7
- lipid IVA biosynthesis (P. gingivalis): 1, 1
- lipid IVA biosynthesis (generic): 1, 1
- S-(2-succinyl)-L-cysteine degradation: 1, 0
- beta-alanine degradation I: 1, 4
- beta-alanine degradation II: 1, 4
- echinatin biosynthesis: 1, 4
- isoflavonoid biosynthesis I: 1, 4
- canavanine degradation: 1, 2
- ammonia oxidation III: 1, 0
- glutamate removal from folates: 1, 1
- alkane oxidation: 1, 3
- bacteriochlorophyll d biosynthesis: 1, 8
- bacteriochlorophyll c biosynthesis: 1, 8
- bacteriochlorophyll e biosynthesis: 1, 8
- phosphatidylcholine resynthesis via glycerophosphocholine: 1, 3
- diacylglycerol biosynthesis (PUFA enrichment in oilseed): 1, 3
- NAD salvage pathway III (to nicotinamide riboside): 1, 8
- beta-alanine biosynthesis I: 1, 1
- putrescine degradation IV: 1, 0
- L-asparagine degradation II: 1, 2
- benzoate biosynthesis I (CoA-dependent, beta-oxidative): 1, 1
- volatile benzenoid biosynthesis I (ester formation): 1, 1
- volatile esters biosynthesis (during fruit ripening): 1, 1
- salicortin biosynthesis: 1, 1
- abscisic acid biosynthesis: 1, 3
- sterculate biosynthesis: 1, 3
- pinobanksin biosynthesis: 1, 4
- phytol salvage pathway: 1, 1
- L-ascorbate biosynthesis II (L-gulose pathway): 1, 2
- GDP-L-galactose biosynthesis: 1, 2
- acyl-[acyl-carrier protein] thioesterase pathway: 1, 3
- long-chain fatty acid activation: 1, 8
- alkane biosynthesis II: 1, 8
- lactucaxanthin biosynthesis: 1, 1
- cardiolipin and phosphatidylethanolamine biosynthesis (Xanthomonas): 1, 1
- L-lysine degradation VI: 1, 0
- L-lysine degradation IX: 1, 0
- L-lysine degradation VIII: 1, 0
- L-lysine degradation I: 1, 2
- L-lysine degradation III: 1, 2
- L-lysine degradation X: 1, 2
- L-lysine degradation IV: 1, 2
- bis(tungstenpterin) cofactor biosynthesis: 1, 6
- molybdenum cofactor sulfulylation (eukaryotes): 1, 3
- betacyanin biosynthesis: 1, 0
- L-tryptophan degradation I (via anthranilate): 1, 1
- 4-nitrotoluene degradation II: 1, 3
- alliin metabolism: 1, 0
- methiin metabolism: 1, 0
- propanethial S-oxide biosynthesis: 1, 0
- (Z)-phenylmethanethial S-oxide biosynthesis: 1, 0
- ethiin metabolism: 1, 0
- isopropylamine degradation: 1, 7
- peptidoglycan biosynthesis II (staphylococci): 1, 1
- peptidoglycan biosynthesis IV (Enterococcus faecium): 1, 1
- di-trans,poly-cis-undecaprenyl phosphate biosynthesis: 1, 1
- 3,5-dimethoxytoluene biosynthesis: 1, 2
- all-trans-decaprenyl diphosphate biosynthesis: 1, 1
- mycobacterial sulfolipid biosynthesis: 1, 3
- palmitoleate biosynthesis II (plants and bacteria): 1, 3
- sporopollenin precursors biosynthesis: 1, 2
- stearate biosynthesis III (fungi): 1, 2
- dimorphecolate biosynthesis: 1, 6
- linoleate biosynthesis I (plants): 1, 6
- 4-sulfocatechol degradation: 1, 1
- dimethylsulfoniopropanoate biosynthesis II (Spartina): 1, 2
- dimethylsulfoniopropanoate biosynthesis I (Wollastonia): 1, 2
- cardenolide glucosides biosynthesis: 1, 1
- alginate biosynthesis I (algal): 1, 6
- alginate biosynthesis II (bacterial): 1, 6
- 3,5-dichlorocatechol degradation: 1, 4
- 3-chlorocatechol degradation I (ortho): 1, 4
- 4,5-dichlorocatechol degradation: 1, 4
- 3,4,6-trichlorocatechol degradation: 1, 4
- CMP-2-keto-3-deoxy-D-glycero-D-galacto-nononate biosynthesis: 1, 1
- queuosine biosynthesis III (queuosine salvage): 1, 2
- polymyxin resistance: 1, 2
- DIBOA-glucoside biosynthesis: 1, 2
- guanine and guanosine salvage II: 1, 3
- methylglyoxal degradation III: 1, 9
- detoxification of reactive carbonyls in chloroplasts: 1, 9
- candicidin biosynthesis: 1, 15
- urea degradation I: 1, 0
- cyanuric acid degradation II: 1, 0
- uracil degradation III: 1, 0
- cyanuric acid degradation I: 1, 0
- peptidoglycan recycling II: 1, 1
- glycerol-3-phosphate to cytochrome bo oxidase electron transfer: 1, 5
- 4-aminobutanoate degradation III: 1, 2
- fucose degradation: 1, 1
- nitrate reduction VIIIb (dissimilatory): 1, 27
- NADH to cytochrome bo oxidase electron transfer II: 1, 27
- NADH to cytochrome bd oxidase electron transfer II: 1, 27
- cis-zeatin biosynthesis: 1, 1
- methylphosphonate degradation I: 1, 1
- proline to cytochrome bo oxidase electron transfer: 1, 1
- guaiacol biosynthesis: 1, 2
- lutein biosynthesis: 1, 1
- chlorobactene biosynthesis: 1, 1
- okenone biosynthesis: 1, 1
- chlorophyll a biosynthesis III: 1, 1
- succinate to plastoquinol oxidase: 1, 3
- lipid IVA biosynthesis (2,3-diamino-2,3-dideoxy-D-glucopyranose-containing): 1, 1
- lipid IVA biosynthesis (H. pylori): 1, 1
- serotonin and melatonin biosynthesis: 1, 6
- L-lysine biosynthesis IV: 1, 1
- L-dopa degradation II (bacterial): 1, 6
- catecholamine biosynthesis: 1, 6
- hypotaurine degradation: 1, 10
- sterol biosynthesis (methylotrophs): 1, 2
- aspirin triggered resolvin E biosynthesis: 1, 1
- L-phenylalanine degradation I (aerobic): 1, 1
- L-tyrosine biosynthesis IV: 1, 1
- nicotine degradation IV: 1, 5
- anandamide degradation: 1, 1
- aromatic biogenic amine degradation (bacteria): 1, 2
- indole-3-acetate biosynthesis I: 1, 1
- indole-3-acetate biosynthesis III (bacteria): 1, 1
- indole-3-acetate biosynthesis IV (bacteria): 1, 1
- cuticular wax biosynthesis: 1, 6
- S-adenosyl-L-methionine biosynthesis: 1, 1
- 2'-deoxymugineic acid phytosiderophore biosynthesis: 1, 1
- salicylate degradation I: 1, 4
- spermidine biosynthesis III: 1, 4
- creatinine degradation I: 1, 1
- creatinine degradation II: 1, 1
- sedoheptulose bisphosphate bypass: 1, 7
- N-3-oxalyl-L-2,3-diaminopropanoate biosynthesis: 1, 4
- D-cycloserine biosynthesis: 1, 4
- superpathway of polyamine biosynthesis II: 1, 2
- indolmycin biosynthesis: 1, 0
- epoxysqualene biosynthesis: 1, 2
- pyruvate fermentation to acetate VI: 1, 2
- succinate to cytochrome bd oxidase electron transfer: 1, 3
- succinate to cytochrome bo oxidase electron transfer: 1, 3
- 4-aminobutanoate degradation I: 1, 1
- N-methylpyrrolidone degradation: 1, 1
- 4-aminobutanoate degradation IV: 1, 1
- nicotine degradation II (pyrrolidine pathway): 1, 2
- 4-hydroxyphenylacetate degradation: 1, 2
- 4-aminobutanoate degradation II: 1, 2
- dissimilatory sulfate reduction I (to hydrogen sufide)): 1, 6
- sulfite oxidation III: 1, 6
- sulfite oxidation II: 1, 2
- sulfite oxidation IV: 1, 2
- D-tagatose degradation: 1, 1
- lipid IVA biosynthesis: 1, 1
- thiamine salvage III: 1, 1
- thiamine triphosphate metabolism: 1, 1
- acyl-CoA hydrolysis: 1, 6
- sulfur volatiles biosynthesis: 1, 23
- thioredoxin pathway: 1, 22
- thiosulfate disproportionation IV (rhodanese): 1, 6
- L-threonine degradation V: 1, 5
- L-threonine degradation IV: 1, 2
- glycine biosynthesis IV: 1, 2
- hexaprenyl diphosphate biosynthesis: 1, 1
- oleandomycin activation/inactivation: 1, 6
- trehalose biosynthesis III: 1, 9
- superpathway of hyoscyamine (atropine) and scopolamine biosynthesis: 1, 3
- tropane alkaloids biosynthesis: 1, 3
- calystegine biosynthesis: 1, 2
- indole-3-acetate biosynthesis VI (bacteria): 1, 3
- L-tryptophan degradation XIII (Stickland reaction): 1, 3
- L-tryptophan degradation IV (via indole-3-lactate): 1, 3
- L-tryptophan degradation VIII (to tryptophol): 1, 3
- 4-hydroxybenzoate biosynthesis I (eukaryotes): 1, 4
- L-tyrosine degradation V (Stickland reaction): 1, 4
- L-tyrosine degradation IV (to 4-methylphenol): 1, 4
- L-tyrosine degradation II: 1, 4
- 4-hydroxyphenylpyruvate biosynthesis: 1, 4
- atromentin biosynthesis: 1, 4
- methanofuran biosynthesis: 1, 6
- Amaryllidacea alkaloids biosynthesis: 1, 6
- hydroxycinnamic acid tyramine amides biosynthesis: 1, 6
- (S)-reticuline biosynthesis II: 1, 6
- octopamine biosynthesis: 1, 6
- UDP-beta-L-arabinose biosynthesis I (from UDP-alpha-D-xylose): 1, 1
- UDP-beta-L-rhamnose biosynthesis: 1, 2
- L-ascorbate biosynthesis V (euglena, D-galacturonate pathway): 1, 1
- UDP-alpha-D-galacturonate biosynthesis I (from UDP-D-glucuronate): 1, 1
- UDP-alpha-D-xylose biosynthesis: 1, 1
- Escherichia coli serotype O:85/Salmonella enterica serotype O:17 O antigen biosynthesis: 1, 1
- poly(glycerol phosphate) wall teichoic acid biosynthesis: 1, 1
- Escherichia coli serotype O:1B/Salmonella enterica serotype O:42 O antigen biosynthesis: 1, 1
- UDP-N-acetyl-alpha-D-mannosaminouronate biosynthesis: 1, 1
- poly(3-O-beta-D-glucopyranosyl-N-acetylgalactosamine 1-phosphate) wall teichoic acid biosynthesis: 1, 1
- Salmonella enterica serotype O:54 O antigen biosynthesis: 1, 1
- superpathway of UDP-glucose-derived O-antigen building blocks biosynthesis: 1, 4
- UDP-alpha-D-galactose biosynthesis: 1, 4
- mycolyl-arabinogalactan-peptidoglycan complex biosynthesis: 1, 4
- colanic acid building blocks biosynthesis: 1, 4
- UDP-N-acetylmuramoyl-pentapeptide biosynthesis III (meso-diaminopimelate containing): 1, 2
- UDP-N-acetylmuramoyl-pentapeptide biosynthesis I (meso-diaminopimelate containing): 1, 2
- UDP-N-acetylmuramoyl-pentapeptide biosynthesis II (lysine-containing): 1, 2
- UDP-alpha-D-glucuronate biosynthesis (from UDP-glucose): 1, 4
- teichuronic acid biosynthesis (B. subtilis 168): 1, 4
- pyrimidine nucleobases salvage I: 1, 3
- urea degradation II: 1, 1
- allantoin degradation to glyoxylate III: 1, 1
- allantoin degradation to glyoxylate I: 1, 1
- D-xylose degradation I: 1, 5
- D-arabitol degradation: 1, 5
- xylitol degradation: 1, 5